Organism: Escherichia coli 042
Category: Metabolite Pathway / Metabolic
Propagated by homology from SMP0000815

## Description
The creation of L-proline in E. coli starts with L-glutamic acid being phosphorylated through an ATP driven glutamate 5-kinase resulting in a L-glutamic acid 5-phosphate. This compound is then reduced through an NADPH driven gamma glutamyl phosphate reductase resulting in the release of a phosphate, an NADP and a L-glutamic gamma-semialdehyde. L-glutamic gamma-semialdehyde is dehydrated spontaneously, resulting in a release of water,hydrogen ion and 1-Pyrroline-5-carboxylic acid. The latter compound is reduced by an NADPH driven pyrroline-5-carboxylate reductase which is then reduced to L-proline. L-proline works as a repressor of the pyrroline-5-carboxylate reductase enzyme and glutamate 5-kinase. Three genetic loci, proA, proB and proC control the biosynthesis of L-proline in E. coli.The pathway begins with a reaction that is catalyzed by γ-glutamyl kinase, which is encoded by proB. Next, NADPH-dependent reduction of γ-glutamyl phosphate to glutamate-5-semialdehyde, occurs through catalyzation by glutamate-5-semialdehyde dehydrogenase, encoded by proA. Following this, both enzymes join together in a multimeric bi-functional enzyme complex called γ-glutamyl kinase-GP-reductase multienzyme complex. This formation is thought to protect the highly labile glutamyl phosphate from the antagonistic nucleophilic and aqueous environment found in the cell. Finally, NADPH-dependent pyrroline-5-carboxylate reductase encoded by proC catalyzes the reduction of pyrroline 5-carboxylate into L-proline. Proline is metabolized in E. coli by returning to the form of L-glutamate, which is then degraded to α-ketoglutarate,which serves as an intermediary of the TCA cycle. Interestingly enough, L-glutamate, the obligate intermediate of the proline degradation pathway, is not able to serve as an outright source of carbon and energy for E. coli, because the rate at which glutamate transport supplies exogenous glutamate is not adequate. The process by which proline is turned into L-glutamate starts with L-proline interacting with ubiquinone through a bifunctional protein putA resulting in an ubiquinol, a hydrogen ion and a 1-pyrroline-5-carboxylic acid. The latter compound is then hydrated spontaneously resulting in a L-glutamic gamma-semialdehyde. This compound is then processed by interacting with water through an NAD driven bifunctional protein putA resulting in a hydrogen ion, NADH and L-glutamic acid.

## References
PMID 6089111, PMID 9278503, PMID 16738553, PMID 6296787, PMID 7966312, PMID 8905232

Pathway: Proline Metabolism (SMP0387721)